1496.3128.PATRIC.KEGGprot.bhi (csbl/cdifficile_diet_interactions): Vitamin B6 metabolism
Organism: an organism or community that the file does not name
10 reactions and 5 genes.
The model file names no subsystems; reactions are grouped by the subsystem or pathway that their identifiers have in BiGG, VMH, KEGG or MetaCyc, so a group may be only a fragment of its pathway.
Gene identifiers with a prefix, such as metz:METMT2_0748, appear to be sequence matches in KEGG and can belong to other species.

- Pyridoxol + O2 => Pyridoxal + H2O2 in the cytosol. Pyridoxine:oxygen oxidoreductase (deaminating) (EC 1.1.3.12, 1.4.3.5), encoded by metz:METMT2_0748.
- ATP + Pyridoxal <=> ADP + Pyridoxal phosphate + H+ in the cytosol. Rxnbwi-11.D (EC 2.7.1.35), encoded by cdf:CD630_13530.
- PM + H2O + O2 => NH3 + H2O2 + Pyridoxal in the cytosol. Pyridoxamine:oxygen oxidoreductase (deaminating) (EC 1.4.3.5), encoded by metz:METMT2_0748.
- ATP + Pyridoxol <=> ADP + H+ + Pyridoxine phosphate in the cytosol. 2.7.1.35 (Plastidal) (EC 2.7.1.-), encoded by cdf:CD630_13530.
- Pyridoxine phosphate + O2 => Pyridoxal phosphate + H2O2 in the cytosol. 1.4.3.5 (Plastidal), encoded by metz:METMT2_0748.
- ATP + PM <=> ADP + H+ + Pyridoxamine phosphate in the cytosol. 2.7.1.35 (Plastidal), encoded by cdf:CD630_13530.
- Pyridoxamine phosphate + H2O + O2 => NH3 + Pyridoxal phosphate + H2O2 in the cytosol. 1.4.3.5 (Plastidal), encoded by metz:METMT2_0748.
- 4-(Phosphonooxy)-threonine + H2O => 4-Hydroxy-L-threonine + Phosphate in the cytosol. O-Phospho-4-hydroxy-L-threonine phospho-lyase (adding water) (EC 4.2.3.1), encoded by cdc:CD196_1982 or bcg:BCG9842_B3356.
- NAD + 4-(Phosphonooxy)-threonine <=> 2-Amino-3-oxo-4-phosphonooxybutyrate + NADH + H+ in the cytosol. NAD-dependent threonine 4-phosphate dehydrogenase (EC 1.1.1.262), encoded by rhj:HZY79_12550.
- H+ + 2-Amino-3-oxo-4-phosphonooxybutyrate => 3-Amino-2-oxopropyl phosphate + CO2 in the cytosol. rxn05116, encoded by rhj:HZY79_12550.

Genes: metz:METMT2_0748, cdf:CD630_13530, cdc:CD196_1982, bcg:BCG9842_B3356, rhj:HZY79_12550